Fatty acid oxidation in Acinetobacter pittii ANC 3678
Subsystem of AGORA2 Acinetobacter pittii ANC 3678, a genome-scale metabolic model of Acinetobacter pittii ANC 3678, version 2.01. It holds 19 reactions and 27 genes.

- Acetyl-CoA + Butanoyl-CoA <-> 3-Oxohexanoyl-CoA + CoA in the cytosol. acetyl-CoA C-acyltransferase (butanoyl-CoA) (r) (EC 2.3.1.16), encoded by (F930_RS05070 or F930_RS15870 or F930_RS06835 or F930_RS14350 or F930_RS05025) or (F930_RS15870 or F930_RS06835 or F930_RS05070 or F930_RS14350 or F930_RS15380 or F930_RS17620 or WP_005064279.1 or WP_002113802.1 or F930_RS15190 or F930_RS05025).
- Acetyl-CoA + Hexanoyl-CoA (n-C6:0CoA) <-> 3-Oxooctanoyl-CoA + CoA in the cytosol. acetyl-CoA C-acyltransferase (hexanoyl-CoA) (r) (EC 2.3.1.16), encoded by F930_RS05025 or F930_RS14350 or F930_RS05070 or F930_RS15870 or F930_RS06835.
- Acetyl-CoA + Octanoyl-CoA (n-C8:0CoA) <-> 3-Oxodecanoyl-CoA + CoA in the cytosol. acetyl-CoA C-acyltransferase (octanoyl-CoA) (r) (EC 2.3.1.16), encoded by F930_RS05025 or F930_RS14350 or F930_RS06835 or F930_RS15870 or F930_RS05070.
- Acetyl-CoA + Decanoyl-CoA (n-C10:0CoA) <-> 3-Oxododecanoyl-CoA + CoA in the cytosol. acetyl-CoA C-acyltransferase (decanoyl-CoA) (r) (EC 2.3.1.16), encoded by F930_RS05025 or F930_RS05070 or F930_RS15870 or F930_RS06835 or F930_RS14350.
- Acetyl-CoA + Dodecanoyl-CoA (n-C12:0CoA) <-> 3-Oxotetradecanoyl-CoA + CoA in the cytosol. acetyl-CoA C-acyltransferase (dodecanoyl-CoA) (r) (EC 2.3.1.16), encoded by F930_RS06835 or F930_RS15870 or F930_RS05070 or F930_RS14350 or F930_RS05025.
- Acetyl-CoA + Tetradecanoyl-CoA (n-C14:0CoA) <-> 3-oxopalmitoyl-CoA(4-) + CoA in the cytosol. acetyl-CoA C-acyltransferase (tetradecanoyl-CoA) (r) (EC 2.3.1.16), encoded by F930_RS05025 or F930_RS06835 or F930_RS15870 or F930_RS05070 or F930_RS14350.
- cis,cis-11,14-eicosadienoyl-CoA + H2O -> CoA + Cis,Cis-11,14-Eicosadienoic Acid + H+ in the cytosol. Acylcoa Hydrolase, Cis, Cis-11, 14-Eicosadienoyl Coenzyme A, encoded by WP_005071222.1 or WP_000402510.1 or F930_RS21815 or F930_RS21220.
- (13Z,16Z)-Docosadi-13,16-enoyl-CoA + H2O <-> CoA + 13,16-Docosadienoic acid + 2 H+ in the cytosol. (13Z,16Z)-Docosadi-13,16-enoyl-CoA hydrolase, encoded by WP_005071222.1 or WP_000402510.1 or F930_RS21220 or F930_RS21815.
- H2O + Octanoyl-ACP (n-C8:0ACP) -> acyl carrier protein + H+ + octanoate (n-C8:0) in the cytosol. fatty-acyl-ACP hydrolase (EC 3.1.2.21), encoded by F930_RS21815 or F930_RS21220 or WP_000402510.1 or WP_005071222.1.
- acyl carrier protein + Acetyl-CoA <-> Acetyl-ACP + CoA in the cytosol. Acetyl Coenzyme A Acp Transacylase (EC 2.3.1.38), encoded by F930_RS18560 and F930_RS22405.
- Decanoyl-ACP (n-C10:0ACP) + H2O <-> acyl carrier protein + caprate + H+ in the cytosol. fatty-acyl-ACP hydrolase, encoded by F930_RS21815 or F930_RS21220 or WP_000402510.1 or WP_005071222.1.
- acyl carrier protein + Malonyl-CoA <-> CoA + Malonyl-[acyl-carrier protein] in the cytosol. Malonyl Coenzyme A-Acp Transacylase (EC 2.3.1.85), encoded by F930_RS17200 or F930_RS20530 or WP_002120357.1.
- (S)-3-Hydroxyacyl-CoA + NAD+ <-> 3-Oxoacyl-CoA + H+ + NADH in the cytosol. (3S)-3-Hydroxyacyl-CoA:NAD+ oxidoreductase, encoded by F930_RS13850 or F930_RS06840 or F930_RS17615 or F930_RS05020 or F930_RS17885.
- 3-Hydroxybutanoyl-CoA + NADP+ <-> Acetoacetyl-CoA + 2 H+ + NADPH in the cytosol. (S)-3-Hydroxybutanoyl-CoA:NADP+ oxidoreductase, encoded by F930_RS17615.
- clupanodonyl CoA + H2O -> clupanodonic acid + CoA + H+ in the cytosol. Palmitoyl Coenzyme A Hydrolase (EC 3.1.2.2), encoded by F930_RS21220 or F930_RS21815 or WP_000402510.1 or WP_005071222.1.
- 11Z,14Z,17Z-Eicosatrienoyl Coenzyme A + H2O -> 11,14,17-Eicosatrienoic acid + CoA + H+ in the cytosol. Palmitoyl Coenzyme A Hydrolase (EC 3.1.2.2), encoded by F930_RS21220 or F930_RS21815 or WP_005071222.1 or WP_000402510.1.
- adrenyl coenzyme A + H2O -> adrenic acid + CoA + H+ in the cytosol. Palmitoyl Coenzyme A Hydrolase (EC 3.1.2.2), encoded by WP_000402510.1 or WP_005071222.1 or F930_RS21220 or F930_RS21815.
- (R)-10-Hydroxystearate <-> H2O + octadecenoate (n-C18:1) in the cytosol. (R)-10-Hydroxystearate 10-hydro-lyase, encoded by F930_RS06180.
- O2 + Palmitoyl-CoA (n-C16:0CoA) + All-trans-Retinol -> Retinyl Palmitate + CoA + H2O in the cytosol. Palmitoyl-CoA:retinol O-acyltransferase, encoded by WP_005066129.1 or F930_RS07735.

Genes: F930_RS05070, F930_RS15870, F930_RS06835, F930_RS14350, F930_RS05025, F930_RS15380, F930_RS17620, WP_005064279.1, WP_002113802.1, F930_RS15190, F930_RS18560, F930_RS22405, WP_005071222.1, WP_000402510.1, F930_RS21815, F930_RS21220, F930_RS13850, F930_RS06840, F930_RS17615, F930_RS05020, F930_RS17885, F930_RS06180, F930_RS17200, F930_RS20530, WP_002120357.1, WP_005066129.1, F930_RS07735